Organism: Homo sapiens
Category: Metabolic

Summary
A triglyceride (TG, triacylglycerol, TAG, or triacylglyceride) is an ester derived from glycerol and three fatty acids. Triglycerides are the main constituents of body fat in humans and other animals, as well as vegetable fat. They are also present in the blood to enable the bidirectional transference of adipose fat and blood glucose from the liver, and are a major component of human skin oils. (Wikipedia) De novo biosynthesis of triglycerides is also known as the phosphatidic acid pathway, and it is mainly associated with the liver and adipose tissue. All membrane-localized enzymes are coloured dark green in the image. First, dihydroxyacetone phosphate (or glycerone phosphate) from glycolysis is used by the cytosolic enzyme glycerol-3-phosphate dehydrogenase [NAD(+)] to synthesize sn-glycerol 3-phosphate. Second, the mitochondrial outer membrane enzyme glycerol-3-phosphate acyltransferase esterifies an acyl-group to the sn-1 position of sn-glycerol 3-phosphate to form 1-acyl-sn-glycerol 3-phosphate (lysophosphatidic acid or LPA). The next three steps are localized to the endoplasmic reticulum membrane. The enzyme 1-acyl-sn-glycerol-3-phosphate acyltransferase converts LPA into phosphatidic acid (1,2-diacyl-sn-glycerol 3-phosphate) by esterifying an acyl-group to the sn-2 position of the glycerol backbone. Next, magnesium-dependent phosphatidate phosphatase catalyzes the conversion of phosphatidic acid into diacylglycerol. Last, the enzyme diacylglycerol O-acyltransferase synthesizes triacylglycerol from diacylglycerol and a fatty acyl-CoA.

Reactions and transport
1. NADH + Dihydroxyacetone phosphate + Hydrogen Ion => NAD + Glycerol 3-phosphate; catalyst: Glycerol-3-phosphate dehydrogenase [NAD(+)], cytoplasmic (GPD1)
2. Myristoleoyl-CoA + Glycerol 3-phosphate => Coenzyme A + LPA(14:1(9Z)/0:0); catalyst: Glycerol-3-phosphate acyltransferase 1, mitochondrial (GPAM)
3. Oleoyl-CoA + LPA(14:1(9Z)/0:0) => Coenzyme A + PA(14:1(9Z)/18:1(9Z)); catalyst: 1-acyl-sn-glycerol-3-phosphate acyltransferase alpha (AGPAT1)
4. Water + PA(14:1(9Z)/18:1(9Z)) => DG(14:1(9Z)/18:1(9Z)/0:0) + Phosphate; catalyst: Phosphatidate phosphatase LPIN1 (LPIN1)
5. DG(14:1(9Z)/18:1(9Z)/0:0) + Stearidonoyl-CoA => Coenzyme A + TG(14:1(9Z)/18:1(9Z)/18:4(6Z,9Z,12Z,15Z)); catalyst: Diacylglycerol O-acyltransferase 1 (DGAT1)

Linked pathways
Glycolysis via Dihydroxyacetone phosphate

Proteins
Glycerol-3-phosphate acyltransferase 1, mitochondrial (GPAM, Q9HCL2); Glycerol-3-phosphate dehydrogenase [NAD(+)], cytoplasmic (GPD1, P21695); 1-acyl-sn-glycerol-3-phosphate acyltransferase alpha (AGPAT1, Q99943); Diacylglycerol O-acyltransferase 1 (DGAT1, O75907); Phosphatidate phosphatase LPIN1 (LPIN1, Q14693)

Metabolites
Coenzyme A; DG(14:1(9Z)/18:1(9Z)/0:0); Dihydroxyacetone phosphate; Glycerol 3-phosphate; Hydrogen Ion; LPA(14:1(9Z)/0:0); Myristoleoyl-CoA; NAD; NADH; Oleoyl-CoA; PA(14:1(9Z)/18:1(9Z)); Phosphate; Stearidonoyl-CoA; TG(14:1(9Z)/18:1(9Z)/18:4(6Z,9Z,12Z,15Z)); Water

References
PMID 18238778, PMID 21873652, PMID 16214399, PMID 8944226, PMID 24549054, PMID 7772607, PMID 14702039, PMID 17974005

Pathway: De Novo Triacylglycerol Biosynthesis TG(14:1(9Z)/18:1(9Z)/18:4(6Z,9Z,12Z,15Z)) (SMP0020854, PW021729)